Phenylalanine, tyrosine and tryptophan biosynthesis in an organism or community that the file does not name
Subsystem of gapfilled_cpd15533_c0 (C-CoMP-STC/GEM-mit1002), a genome-scale metabolic model of an organism or community that the file does not name. It holds 20 reactions and 17 genes.
The model file names no subsystems; reactions are grouped by the subsystem or pathway that their identifiers have in BiGG, VMH, KEGG or MetaCyc, so a group may be only a fragment of its pathway.

1. ATP:shikimate 3-phosphotransferase (rxn01739_c0), EC 2.7.1.71
   ATP + Shikimate => ADP + H+ + 3-phosphoshikimate  (cytosol)
   Genes: 432

2. Phosphoenolpyruvate:3-phosphoshikimate 5-O-(1-carboxyvinyl)-transferase (rxn02476_c0), EC 2.5.1.19
   Phosphoenolpyruvate + 3-phosphoshikimate <=> Phosphate + 5-O--1-Carboxyvinyl-3-phosphoshikimate  (cytosol)
   Genes: 1275 or 2106

3. 5-O-(1-Carboxyvinyl)-3-phosphoshikimate phosphate-lyase (chorismate-forming) (rxn01255_c0), EC 4.2.3.5
   5-O--1-Carboxyvinyl-3-phosphoshikimate => Phosphate + Chorismate  (cytosol)
   Genes: 1194

4. Chorismate pyruvate-lyase (amino-accepting) (rxn00727_c0), EC 4.1.3.27
   L-Glutamine + Chorismate => Pyruvate + L-Glutamate + H+ + Anthranilate  (cytosol)
   Genes: 1377 and 1376

5. N-(5-Phospho-D-ribosyl)anthranilate:pyrophosphate phosphoribosyl-transferase (rxn00791_c0), EC 2.4.2.18
   Anthranilate + PRPP => PPi + H+ + N-5-phosphoribosyl-anthranilate  (cytosol)
   Genes: 1375

6. N-(5-Phospho-beta-D-ribosyl)anthranilate ketol-isomerase (rxn02508_c0), EC 5.3.1.24
   N-5-phosphoribosyl-anthranilate <=> 1-(2-carboxyphenylamino)-1-deoxyribulose 5-phosphate  (cytosol)
   Genes: 1374

7. 1-(2-Carboxyphenylamino)-1-deoxy-D-ribulose-5-phosphate carboxy-lyase(cyclizing) (rxn02507_c0), EC 4.1.1.48
   H+ + 1-(2-carboxyphenylamino)-1-deoxyribulose 5-phosphate => H2O + CO2 + Indoleglycerol phosphate  (cytosol)
   Genes: 1374

8. (1S,2R)-1-C-(indol-3-yl)glycerol 3-phosphate D-glyceraldehyde-3-phosphate-lyase (rxn01682_c0), EC 4.1.2.8, 4.2.1.20
   Indoleglycerol phosphate <=> Glyceraldehyde3-phosphate + indol  (cytosol)
   Genes: 1373 and 1372

9. L-serine hydro-lyase (adding indole; L-tryptophan-forming) (rxn00474_c0), EC 4.2.1.122, 4.2.1.20
   L-Serine + indol => H2O + L-Tryptophan  (cytosol)
   Genes: 1373 and 1372

10. Chorismate pyruvatemutase (rxn01256_c0), EC 5.4.99.5
   Chorismate => Prephenate  (cytosol)
   Genes: 1276 or 1275 or 1276

11. Prephenate:NAD+ oxidoreductase(decarboxylating) (rxn01268_c0), EC 1.3.1.12
   NAD + Prephenate => NADH + CO2 + p-hydroxyphenylpyruvate  (cytosol)
   Genes: 1275 or 2106

12. Prephenate:NADP+ oxidoreductase(decarboxylating) (rxn01269_c0), EC 1.3.1.13
   NADP + Prephenate => NADPH + CO2 + p-hydroxyphenylpyruvate  (cytosol)
   Genes: 1275

13. prephenate hydro-lyase (decarboxylating; phenylpyruvate-forming) (rxn01000_c0), EC 4.2.1.51, 4.2.1.91
   H+ + Prephenate => H2O + CO2 + Phenylpyruvate  (cytosol)
   Genes: 1276 or 1276 or 1275

14. chorismate pyruvate-lyase (amino-accepting; anthranilate-forming) (rxn00726_c0), EC 4.1.3.27
   NH3 + Chorismate => H2O + Pyruvate + H+ + Anthranilate  (cytosol)
   Genes: 1377 and 1376

15. Shikimate:NADP+ 3-oxidoreductase (rxn01740_c0), EC 1.1.1.25, 1.1.1.282
   NADP + Shikimate <=> NADPH + H+ + 3-Dehydroshikimate  (cytosol)
   Genes: 28

16. 3-Dehydroshikimate hydro-lyase (rxn01188_c0), EC 4.2.1.118
   3-Dehydroshikimate => H2O + Protocatechuate  (cytosol)
   Genes: 1984

17. Phosphoenolpyruvate:D-erythrose-4-phosphate C-(1-carboxyvinyl)transferase (phosphate hydrolysing, 2-carboxy-2-oxoethyl-forming) (rxn01332_c0), EC 2.5.1.54, 4.1.2.15
   H2O + Phosphoenolpyruvate + D-Erythrose4-phosphate => Phosphate + DAHP  (cytosol)
   Genes: 1343 and 1274

18. 2-Dehydro-3-deoxy-D-arabino-heptonate 7-phosphate phosphate-lyase (cyclyzing) (rxn02212_c0), EC 4.2.3.4
   DAHP => Phosphate + 5-Dehydroquinate  (cytosol)
   Genes: 431

19. 3-Dehydroquinate hydro-lyase (rxn02213_c0), EC 4.2.1.10
   5-Dehydroquinate => H2O + 3-Dehydroshikimate  (cytosol)
   Genes: 3820

20. L-arogenate:NAD+ oxidoreductase (rxn00525_c0), EC 1.3.1.43, 1.3.1.79
   NAD + Pretyrosine => NADH + CO2 + L-Tyrosine  (cytosol)
   Genes: 1275

Genes: 1373, 1372, 432, 1275, 2106, 431, 1377, 1376, 1276, 28, 1194, 1984, 1374, 1375, 3820, 1343, 1274